De Novo Triacylglycerol Biosynthesis TG(16:0/16:1(9Z)/22:6(4Z,7Z,10Z,13Z,16Z,19Z)) (SMP0073919, PW074935)

Organism: Bos taurus
Category: Metabolic

Description:
A triglyceride (TG, triacylglycerol, TAG, or triacylglyceride) is an ester derived from glycerol and three fatty acids. Triglycerides are the main constituents of body fat in humans and other animals, as well as vegetable fat. They are also present in the blood to enable the bidirectional transference of adipose fat and blood glucose from the liver, and are a major component of human skin oils (Wikipedia). De novo biosynthesis of triglycerides is also known as the phosphatidic acid pathway, and it is mainly associated with the liver and adipose tissue. All membrane-localized enzymes are coloured dark green in the image. First, dihydroxyacetone phosphate (or glycerone phosphate) from glycolysis is used by the cytosolic enzyme glycerol-3-phosphate dehydrogenase [NAD(+)] to synthesize sn-glycerol 3-phosphate. Second, the mitochondrial outer membrane enzyme glycerol-3-phosphate acyltransferase esterifies an acyl-group to the sn-1 position of sn-glycerol 3-phosphate to form 1-acyl-sn-glycerol 3-phosphate (lysophosphatidic acid or LPA). The next three steps are localized to the endoplasmic reticulum membrane. The enzyme 1-acyl-sn-glycerol-3-phosphate acyltransferase converts LPA into phosphatidic acid (1,2-diacyl-sn-glycerol 3-phosphate) by esterifying an acyl-group to the sn-2 position of the glycerol backbone. Next, magnesium-dependent phosphatidate phosphatase catalyzes the conversion of phosphatidic acid into diacylglycerol. Last, the enzyme diacylglycerol O-acyltransferase synthesizes triacylglycerol from diacylglycerol and a fatty acyl-CoA.

Proteins:
Glycerol-3-phosphate dehydrogenase [NAD(+)], cytoplasmic (GPD1, Q5EA88); Dihydroxyacetone phosphate acyltransferase (GNPAT, A4IF87); Lipin 1 (LPIN1, E1BPE8); Diacylglycerol O-acyltransferase 1 (DGAT1, Q8MK44); 1-acyl-sn-glycerol-3-phosphate acyltransferase alpha (AGPAT1, Q95JH2)

Metabolites:
Coenzyme A; DG(16:0/16:1(9Z)/0:0); Dihydroxyacetone phosphate; Docosahexaenoyl-CoA; Glycerol 3-phosphate; Hydrogen Ion; LPA(16:0/0:0); NAD; NADH; PA(16:0/16:1(9Z)); Palmitoleyl-CoA; Palmityl-CoA; Phosphate; TG(16:0/16:1(9Z)/22:6(4Z,7Z,10Z,13Z,16Z,19Z)); Water

Steps:
1. NADH + Dihydroxyacetone phosphate + Hydrogen Ion => NAD + Glycerol 3-phosphate; catalysed by Glycerol-3-phosphate dehydrogenase [NAD(+)], cytoplasmic (GPD1)
2. Palmityl-CoA + Glycerol 3-phosphate => Coenzyme A + LPA(16:0/0:0); catalysed by Dihydroxyacetone phosphate acyltransferase (GNPAT)
3. Transport: LPA(16:0/0:0) [Mitochondrial Outer Membrane] => LPA(16:0/0:0) [Endoplasmic Reticulum Membrane]
4. LPA(16:0/0:0) + Palmitoleyl-CoA => Coenzyme A + PA(16:0/16:1(9Z)); catalysed by 1-acyl-sn-glycerol-3-phosphate acyltransferase alpha (AGPAT1)
5. Water + PA(16:0/16:1(9Z)) => DG(16:0/16:1(9Z)/0:0) + Phosphate; catalysed by Lipin 1 (LPIN1)
6. Docosahexaenoyl-CoA + DG(16:0/16:1(9Z)/0:0) => Coenzyme A + TG(16:0/16:1(9Z)/22:6(4Z,7Z,10Z,13Z,16Z,19Z)); catalysed by Diacylglycerol O-acyltransferase 1 (DGAT1)

Linked pathways:
Glycolysis via Dihydroxyacetone phosphate